Path2Models BMID000000141138: Aflatoxin biosynthesis
Organism: Haloquadratum walsbyi (strain DSM 16790 / HBSQ001)
1 reaction and 1 gene.
The model assigns no subsystems; reactions are grouped by the KEGG pathway of their KEGG reaction, so a group may be only a fragment of its pathway. Arrows are two-way because the pipeline did not curate directions.

reaction | equation | compartment | EC | gene rule | PMID
Acetyl-CoA:carbon-dioxide ligase (ADP-forming) | H(+) + malonyl-CoA(5-) + ADP + phosphate <=> acetyl-CoA(4-) + ATP + bicarbonate | intracellular | 6.4.1.2 | HQ_RS09725 | -